reductive TCA cycle I in Veillonella sp. oral taxon 158 str. F0412
Subsystem of Generated by homology with MetaCyc database (JunGeng/Microbiota-D3), a genome-scale metabolic model of Veillonella sp. oral taxon 158 str. F0412. It holds 4 reactions and 6 genes.

1. fumarase;fumarate hydratase;fumarase C;fumarase A;fumarase B (FUMHYDR-RXN), EC 4.2.1.2
   (S)-malate <-> fumarate + H2O  (system)
   Genes: WP_009352438.1 or WP_009352515.1

2. 2-oxoglutarate synthase;2-oxoglutarate:acceptor oxidoreductase;2-oxoglutarate:ferredoxin oxidoreductase (2-OXOGLUTARATE-SYNTHASE-RXN), EC 1.2.7.3
   2-oxoglutarate + CoA + 2 Oxidized-ferredoxins <-> CO2 + H+ + 2 Reduced-ferredoxins + succinyl-CoA  (system)
   Genes: WP_009351062.1 or WP_009351100.1

3. pyruvate synthase;pyruvate:ferredoxin oxidoreductase;pyruvate ferredoxin oxidoreductase;pyruvate-ferredoxin oxidoreductase (PYRUFLAVREDUCT-RXN), EC 1.2.7.1
   CoA + 2 Oxidized-ferredoxins + pyruvate <-> acetyl-CoA + CO2 + H+ + 2 Reduced-ferredoxins  (system)
   Genes: WP_009351094.1

4. phosphoenolpyruvate synthetase;pyruvate, water dikinase (PEPSYNTH-RXN), EC 2.7.9.2
   ATP + pyruvate + H2O <-> AMP + phosphoenolpyruvate + 2 H+ + phosphate  (system)
   Genes: WP_009351621.1

Genes: WP_009352438.1, WP_009352515.1, WP_009351062.1, WP_009351100.1, WP_009351094.1, WP_009351621.1